One subsystem of AGORA 1.03 Clostridium sp. 7_2_43FAA, a genome-scale metabolic model of Clostridium sp. 7_2_43FAA: 5 reactions and 3 genes.

1. 5 carboxy 2 oxohept 3 enedioate decarboxylation
   5-Carboxy-2-oxohept-3-enedioate + H+ => 2-Hydroxyhepta-2-4-dienedioate + CO2  (cytosol)
   Genes: 457396.3.peg.2666

2. Arogenate dehydrogenase (NAD+)
   L-Arogenate + NAD+ <=> CO2 + NADH + L-tyrosine  (cytosol)
   Genes: 457396.3.peg.320

3. Tyrosine Transaminase, EC 2.6.1.1, 2.6.1.5, 2.6.1.57
   2-Oxoglutarate + L-tyrosine <=> 3-(4-hydroxyphenyl)pyruvate + L-glutamate(1-)  (cytosol)
   Genes: 457396.3.peg.3224

4. prephenate dehydrogenase, EC 1.3.1.12
   NAD+ + Prephenate => 3-(4-hydroxyphenyl)pyruvate + CO2 + NADH  (cytosol)
   Genes: 457396.3.peg.320

5. PrephenateNADP+ oxidoreductase(decarboxylating), EC 1.3.1.13
   NADP+ + Prephenate => 3-(4-hydroxyphenyl)pyruvate + CO2 + NADPH  (cytosol)
   Genes: 457396.3.peg.320

Genes: 457396.3.peg.2666, 457396.3.peg.320, 457396.3.peg.3224

Subsystem: Tyrosine metabolism